AGORA2 Streptococcus parasanguinis F0405: Folate metabolism
Organism: Streptococcus parasanguinis F0405
28 reactions and 31 genes.

reaction | equation | compartment | EC | gene rule | PMID
ADCS: 4-amino-4-deoxychorismate synthase | chorismate + L-glutamine => 4-amino-4-deoxychorismate + L-glutamate | cytosol | 2.6.1.85 | 905067.3.1741_22.peg | -
ADCL: 4-aminobenzoate synthase | 4-amino-4-deoxychorismate => 4-Aminobenzoate + H+ + Pyruvate | cytosol | 4.1.3.38 | 905067.3.1741_22.peg | -
DHPS: dihydropteroate synthase | 2-Amino-4-hydroxy-6-hydroxymethyl-7,8-dihydropteridine + 4-Aminobenzoate => Dihydropteroate + H2O | cytosol | 2.5.1.15 | (HMPREF9626_RS07085 or WP_003004351.1) or WP_003003244.1 | -
DHFS: dihydrofolate synthase | ATP + Dihydropteroate + L-glutamate => ADP + 7,8-Dihydrofolate + H+ + phosphate | cytosol | 6.3.2.12 | 905067.3.1414_11_19.peg or 905067.3.1415_11_19.peg or 905067.3.312_11_19.peg | -
DHFOR2: dihydrofolate reductase | 7,8-Dihydrofolate + NADP+ <=> Folate + NADPH | cytosol | 1.5.1.3 | HMPREF9626_RS00995 or WP_003001832.1 | -
DHFR: Dihydrofolate Reductase | 7,8-Dihydrofolate + H+ + NADPH <=> NADP+ + 5,6,7,8-Tetrahydrofolate | cytosol | 1.5.1.3 | 905067.3.209_12.peg | -
5MTHFGLUNFT: 5-Formyltetrahydrofolate:L-glutamate N-formiminotransferase | 5-formyltetrahydrofolate(2-) + L-glutamate <=> H+ + N-Formyl-L-glutamate + 5,6,7,8-Tetrahydrofolate | cytosol | - | WP_003003797.1 or HMPREF9626_RS06695 | -
FPGS_tm: TetrahydrofolateL-glutamate gamma-ligase (ADP-forming) | ATP + L-glutamate + 5,6,7,8-Tetrahydrofolate => ADP + H+ + phosphate + Tetrahydrofolyl-[Glu](2) | cytosol | 6.3.2.17 | 905067.3.1414_11_19.peg or 905067.3.1415_11_19.peg or 905067.3.312_11_19.peg | -
FTHFL: Formate-Tetrahydrofolate Ligase | ATP + Formate + 5,6,7,8-Tetrahydrofolate => 10-Formyltetrahydrofolate + ADP + phosphate | cytosol | 6.3.2.17 | HMPREF9626_RS08885 or WP_003005677.1 | -
FPGS7: Folylpolyglutamate Synthetase (10Fthf) | 10-Formyltetrahydrofolate + ATP + 4 L-glutamate => 10-formyltetrahydrofolate-[Glu](5) + ADP + 3 H2O + H+ + phosphate | cytosol | 6.3.2.17 | HMPREF9626_RS01535 and (WP_003002188.1 or HMPREF9626_RS01535) | -
MTHFC: Methenyltetrahydrofolate Cyclohydrolase | H2O + 5,10-Methenyltetrahydrofolate <=> 10-Formyltetrahydrofolate + H+ | cytosol | 3.5.4.9 | (HMPREF9626_RS08885 or WP_003005677.1) or (HMPREF9626_RS03430 and HMPREF9626_RS03430) | -
GLUFORT: Glutamate formiminotransferase (EC 2.1.2.5) @ Glutamate formyltransferase | 5-Formiminotetrahydrofolate + L-glutamate <=> N-Formimidoyl-L-glutamate + H+ + 5,6,7,8-Tetrahydrofolate | cytosol | 2.1.2.5 | (WP_003005485.1 or HMPREF9626_RS08895) or (HMPREF9626_RS06695 or WP_003003797.1) | -
GLYCL: Glycine Cleavage System | Glycine + NAD+ + 5,6,7,8-Tetrahydrofolate => CO2 + 5,10-Methylenetetrahydrofolate + NADH + Ammonium | cytosol | 2.1.2.10 | WP_003002365.1 or HMPREF9626_RS02485 | -
METFR: methylenetetrahydrofolate reductase NADPH2 | 5-Methyltetrahydrofolate + NADP+ <=> 2 H+ + 5,10-Methylenetetrahydrofolate + NADPH | cytosol | 1.5.1.20 | HMPREF9626_RS08855 | -
MTHFD: Methylenetetrahydrofolate Dehydrogenase (NADP) | 5,10-Methylenetetrahydrofolate + NADP+ <=> 5,10-Methenyltetrahydrofolate + NADPH | cytosol | 1.5.1.5 | HMPREF9626_RS03430 and HMPREF9626_RS03430 | -
FOMETR: aminomethyltransferase | 5-formyltetrahydrofolate(2-) + H+ <=> H2O + 5,10-Methenyltetrahydrofolate | cytosol | - | WP_003002365.1 or HMPREF9626_RS02485 | -
FORTHFC: Formiminotetrahydrofolate Cyclodeaminase (Ec 4.3.1.4) | 5-Formiminotetrahydrofolate + 2 H+ <=> 5,10-Methenyltetrahydrofolate + Ammonium | cytosol | 3.2.1.18 | HMPREF9626_RS08890 | -
THFHL: rxn03005 | N2-Formyl-N1-(5-phospho-D-ribosyl)glycinamide + 2 H+ + 5,6,7,8-Tetrahydrofolate <=> N1-(5-Phospho-D-ribosyl)glycinamide + H2O + 5,10-Methenyltetrahydrofolate | cytosol | - | WP_003002365.1 or HMPREF9626_RS02485 | -
FOLD3: dihydropteroate synthase | 2-Amino-4-hydroxy-6-hydroxymethyl-7,8-dihydropteridine diphosphate + 4-Aminobenzoate => Dihydropteroate + Diphosphate | cytosol | 2.5.1.15 | 905067.3.1413.peg | -
AKP1: alkaline phosphatase (Dihydroneopterin) | 7,8-dihydroneopterin 3-triphosphate(4-) + 3 H2O => Dihydroneopterin + 2 H+ + 3 phosphate | cytosol | 3.1.3.1 | WP_003003692.1 | -
DHNPA: dihydroneopterin aldolase | Dihydroneopterin => 2-Amino-4-hydroxy-6-hydroxymethyl-7,8-dihydropteridine + glycolaldehyde | cytosol | 4.1.2.25 | 905067.3.1417_7.peg | -
HPPK: 2-amino-4-hydroxy-6-hydroxymethyldihydropteridine diphosphokinase | 2-Amino-4-hydroxy-6-hydroxymethyl-7,8-dihydropteridine + ATP => 2-Amino-4-hydroxy-6-hydroxymethyl-7,8-dihydropteridine diphosphate + AMP + H+ | cytosol | 2.7.6.3 | 905067.3.1417_7.peg | -
DAPMDH: Meso-diaminopimelate D-dehydrogenase | meso-2,6-Diaminoheptanedioate + H2O + NADP+ <=> H+ + L-2-Amino-6-oxopimelate + NADPH + Ammonium | cytosol | 1.4.1.16 | 905067.3.1876.peg | -
FTHFCL: 5-Formethyltetrahydrofolate Cyclo-Ligase | 5-formyltetrahydrofolate(2-) + ATP => ADP + 5,10-Methenyltetrahydrofolate + phosphate | cytosol | 6.3.3.2 | (HMPREF9626_RS01845 or WP_003002071.1) or WP_003003657.1 | -
r0120: GTP 7, 8-8, 9-Dihydrolase | GTP + H2O => Formamidopyrimidine nucleoside triphosphate | cytosol | 3.5.4.16 | HMPREF9626_RS07095 | -
r0775: Formamidopyrimidine Nucleoside Triphosphate 7, 8-8, 9-Dihydrolase | Formamidopyrimidine nucleoside triphosphate + H2O => 2,5-Diaminopyrimidine nucleoside triphosphate + Formate + H+ | cytosol | 3.5.4.16 | HMPREF9626_RS07095 | -
r0777: GTP 7, 8-8, 9-Dihydrolase | 2,5-Diaminopyrimidine nucleoside triphosphate => 2,5-Diamino-6-(5-triphosphoryl-3,4-trihydroxy-2-oxopentyl)- amino-4-oxopyrimidine | cytosol | 3.5.4.16 | HMPREF9626_RS07095 | -
r0708: 2-Amino-4-Hydroxy-6- (Erythro-1, 2, 3-Trihydroxypropyl) Dihydropteridine Triphosphate 7, 8-8, 9-Dihydrolase | 7,8-dihydroneopterin 3-triphosphate(4-) + H2O => 2,5-Diamino-6-(5-triphosphoryl-3,4-trihydroxy-2-oxopentyl)- amino-4-oxopyrimidine | cytosol | 3.5.4.16 | HMPREF9626_RS07095 | -

Genes: WP_003003797.1, HMPREF9626_RS06695, 905067.3.1741_22.peg, WP_003003692.1, 905067.3.1876.peg, HMPREF9626_RS00995, WP_003001832.1, 905067.3.209_12.peg, 905067.3.1414_11_19.peg, 905067.3.1415_11_19.peg, 905067.3.312_11_19.peg, 905067.3.1417_7.peg, HMPREF9626_RS07085, WP_003004351.1, WP_003003244.1, 905067.3.1413.peg, WP_003002365.1, HMPREF9626_RS02485, HMPREF9626_RS08890, HMPREF9626_RS01535, WP_003002188.1, HMPREF9626_RS01845, WP_003002071.1, WP_003003657.1, HMPREF9626_RS08885, WP_003005677.1, WP_003005485.1, HMPREF9626_RS08895, HMPREF9626_RS08855, HMPREF9626_RS03430, HMPREF9626_RS07095